Cardiolipin Biosynthesis CL(10:0/a-15:0/i-15:0/i-18:0) (PW181484)

Organism: Homo sapiens
Category: Metabolic

Reactions among these elements
1. Dihydroxyacetone phosphate + NADH => Glycerol 3-phosphate + NAD; catalyst: Glycerol-3-phosphate dehydrogenase [NAD(+)], cytoplasmic (GPD1)
2. Decanoyl-CoA + Glycerol 3-phosphate => Coenzyme A + LysoPA(10:0/0:0); catalyst: Glycerol-3-phosphate acyltransferase (GPAM), glycerol-3-phosphate acyltransferase
3. LysoPA(10:0/0:0) + Anteisopentadecanoyl-CoA => Coenzyme A + PA(10:0/a-15:0); catalyst: 1-Acyl-sn-glycerol-3-phosphate acyltransferase epsilon

Proteins
Glycerol-3-phosphate dehydrogenase [NAD(+)], cytoplasmic (GPD1, P21695); 1-Acyl-sn-glycerol-3-phosphate acyltransferase epsilon (AGPAT5, Q9NUQ2); Phosphatidate cytidylyltransferase 2 (CDS2, O95674); CDP-diacylglycerol--glycerol-3-phosphate 3-phosphatidyltransferase, mitochondrial (PGS1, Q32NB8); Phosphatidylglycerophosphatase and protein-tyrosine phosphatase 1 (PTPMT1, Q8WUK0); Cardiolipin synthase (CRLS1, Q9UJA2); Glycerol-3-phosphate acyltransferase

Genes in the diagram
GPAM

Metabolites
Anteisopentadecanoyl-CoA; CDP-DG(i-15:0/i-18:0); Coenzyme A; Cytidine monophosphate; Cytidine triphosphate; Decanoyl-CoA; Dihydroxyacetone phosphate; Glycerol 3-phosphate; Hydrogen Ion; LysoPA(10:0/0:0); NAD; NADH; PA(10:0/a-15:0); PG(16:0/16:0); Phosphate; Pyrophosphate; Water

Description
Cardiolipin (CL) is an important component of the inner mitochondrial membrane where it constitutes about 20% of the total lipid composition. It is essential for the optimal function of numerous enzymes that are involved in mitochondrial energy metabolism (Wikipedia). Cardiolipin biosynthesis occurs mainly in the mitochondria, but there also exists an alternative synthesis route for CDP-diacylglycerol that takes place in the endoplasmic reticulum. This second route may supplement this pathway. All membrane-localized enzymes are coloured dark green in the image. First, dihydroxyacetone phosphate (or glycerone phosphate) from glycolysis is used by the cytosolic enzyme glycerol-3-phosphate dehydrogenase [NAD(+)] to synthesize sn-glycerol 3-phosphate. Second, the mitochondrial outer membrane enzyme glycerol-3-phosphate acyltransferase esterifies an acyl-group to the sn-1 position of sn-glycerol 3-phosphate to form 1-acyl-sn-glycerol 3-phosphate (lysophosphatidic acid or LPA). Third, the enzyme 1-acyl-sn-glycerol-3-phosphate acyltransferase converts LPA into phosphatidic acid (PA or 1,2-diacyl-sn-glycerol 3-phosphate) by esterifying an acyl-group to the sn-2 position of the glycerol backbone. PA is then transferred to the inner mitochondrial membrane to continue cardiolipin synthesis. Fourth, magnesium-dependent phosphatidate cytidylyltransferase catalyzes the conversion of PA into CDP-diacylglycerol. Fifth, CDP-diacylglycerol--glycerol-3-phosphate 3-phosphatidyltransferase synthesizes phosphatidylglycerophosphate (PGP). Sixth, phosphatidylglycerophosphatase and protein-tyrosine phosphatase dephosphorylates PGP to form phosphatidylglycerol (PG). Last, cardiolipin synthase catalyzes the synthesis of cardiolipin by transferring a phosphatidyl group from a second CDP-diacylglycerol to PG. It requires a divalent metal cation cofactor.

References
PMID 16678169, PMID 21173190, PMID 22409430, PMID 16460752